De Novo Triacylglycerol Biosynthesis TG(20:0/10:0/i-15:0) (SMP0033609, PW034511)

Organism: Homo sapiens
Category: Metabolite Pathway / Metabolic

Description:
A triglyceride (TG, triacylglycerol, TAG, or triacylglyceride) is an ester derived from glycerol and three fatty acids. Triglycerides are the main constituents of body fat in humans and other animals, as well as vegetable fat. They are also present in the blood to enable the bidirectional transference of adipose fat and blood glucose from the liver, and are a major component of human skin oils. (Wikipedia) De novo biosynthesis of triglycerides is also known as the phosphatidic acid pathway, and it is mainly associated with the liver and adipose tissue. All membrane-localized enzymes are coloured dark green in the image. First, dihydroxyacetone phosphate (or glycerone phosphate) from glycolysis is used by the cytosolic enzyme glycerol-3-phosphate dehydrogenase [NAD(+)] to synthesize sn-glycerol 3-phosphate. Second, the mitochondrial outer membrane enzyme glycerol-3-phosphate acyltransferase esterifies an acyl-group to the sn-1 position of sn-glycerol 3-phosphate to form 1-acyl-sn-glycerol 3-phosphate (lysophosphatidic acid or LPA). The next three steps are localized to the endoplasmic reticulum membrane. The enzyme 1-acyl-sn-glycerol-3-phosphate acyltransferase converts LPA into phosphatidic acid (1,2-diacyl-sn-glycerol 3-phosphate) by esterifying an acyl-group to the sn-2 position of the glycerol backbone. Next, magnesium-dependent phosphatidate phosphatase catalyzes the conversion of phosphatidic acid into diacylglycerol. Last, the enzyme diacylglycerol O-acyltransferase synthesizes triacylglycerol from diacylglycerol and a fatty acyl-CoA.

Steps:
1. NADH + Dihydroxyacetone phosphate + Hydrogen Ion => NAD + Glycerol 3-phosphate; enzyme: Glycerol-3-phosphate dehydrogenase [NAD(+)], cytoplasmic (GPD1)
2. Eicosanoyl-CoA + Glycerol 3-phosphate => Coenzyme A + LPA(20:0/0:0); enzyme: Glycerol-3-phosphate acyltransferase 1, mitochondrial (GPAM)
3. LPA(20:0/0:0) + Decanoyl-CoA => Coenzyme A + PA(20:0/10:0); enzyme: 1-acyl-sn-glycerol-3-phosphate acyltransferase alpha (AGPAT1)
4. Water + PA(20:0/10:0) => DG(20:0/10:0/0:0) + Phosphate; enzyme: Phosphatidate phosphatase LPIN1 (LPIN1)
5. DG(20:0/10:0/0:0) + Isopentadecanoyl-CoA => Coenzyme A + TG(20:0/10:0/i-15:0); enzyme: Diacylglycerol O-acyltransferase 1 (DGAT1)

Linked pathways:
Glycolysis via Dihydroxyacetone phosphate

Proteins:
Glycerol-3-phosphate acyltransferase 1, mitochondrial (GPAM, Q9HCL2); Glycerol-3-phosphate dehydrogenase [NAD(+)], cytoplasmic (GPD1, P21695); 1-acyl-sn-glycerol-3-phosphate acyltransferase alpha (AGPAT1, Q99943); Diacylglycerol O-acyltransferase 1 (DGAT1, O75907); Phosphatidate phosphatase LPIN1 (LPIN1, Q14693)

Metabolites:
Coenzyme A; DG(20:0/10:0/0:0); Decanoyl-CoA; Dihydroxyacetone phosphate; Eicosanoyl-CoA; Glycerol 3-phosphate; Hydrogen Ion; Isopentadecanoyl-CoA; LPA(20:0/0:0); NAD; NADH; PA(20:0/10:0); Phosphate; TG(20:0/10:0/i-15:0); Water

References:
PMID 18238778, PMID 21873652, PMID 16214399, PMID 8944226, PMID 24549054, PMID 7772607, PMID 14702039, PMID 17974005